The Consensus Genome-Scale Metabolic Model of Yeast (rpazuki/Organisms-Of-Interest): One carbon pool by folate
Organism: an organism or community that the file does not name
26 reactions and 17 genes.

- 5-formyltetrahydrofolic acid + ATP → 5,10-methenyl-THF + ADP + phosphate in the cytoplasm. 5-formethyltetrahydrofolate cyclo-ligase (EC 6.3.3.2), encoded by YER183C. KEGG R02301; MetaNetX MNXR99668.
- 5,10-methenyl-THF + H2O ⇌ 10-formyl-THF + H+ in the cytoplasm. methenyltetrahydrofolate cyclohydrolase (EC 1.5.1.5, 3.5.4.9, 6.3.4.3), encoded by YBR084W. KEGG R01655; MetaNetX MNXR101748.
- ATP + formate + THF ⇌ 10-formyl-THF + ADP + phosphate in the cytoplasm. formate-tetrahydrofolate ligase (EC 1.5.1.5, 3.5.4.9, 6.3.4.3), encoded by YBR084W. PMID 10871621, 1916088, 8852837. KEGG R00943; MetaNetX MNXR99672.
- 10-formyl-THF + 5-phospho-ribosyl-glycineamide → 5'-phosphoribosyl-N-formylglycineamide + H+ + THF in the cytoplasm. glycinamide ribotide transformylase (EC 2.1.2.2), encoded by YDR408C. KEGG R04325; MetaNetX MNXR99623.
- L-serine + THF ⇌ 5,10-methylenetetrahydrofolate + H2O + L-glycine in the cytoplasm. glycine hydroxymethyltransferase (EC 2.1.2.1), encoded by YBR263W or YBR263W or YBR263W. PMID 8852837. KEGG R00945; MetaNetX MNXR100142.
- 5,10-methylenetetrahydrofolate + 2 H+ + NADPH → 5-methyltetrahydrofolate + NADP(+) in the cytoplasm. 5,10-methylenetetrahydrofolate reductase (NADPH) (EC 1.5.1.20), encoded by YGL125W or YPL023C. PMID 21623372. KEGG R01224; MetaNetX MNXR101752.
- 5,10-methylenetetrahydrofolate + NADP(+) ⇌ 5,10-methenyl-THF + NADPH in the cytoplasm. methylenetetrahydrofolate dehydrogenase (NADP) (EC 1.5.1.5, 3.5.4.9, 6.3.4.3), encoded by YBR084W. KEGG R01220; MetaNetX MNXR101749.
- 5,10-methylenetetrahydrofolate + NAD → 5,10-methenyl-THF + NADH in the cytoplasm. methylenetetrahydrofolate dehydrogenase (NAD) (EC 1.5.1.15), encoded by YKR080W. KEGG R01218; MetaNetX MNXR101750.
- 5,10-methylenetetrahydrofolate + dUMP → dihydrofolic acid + dTMP in the cytoplasm. thymidylate synthase (EC 2.1.1.45), encoded by YOR074C. KEGG R02101; MetaNetX MNXR104889.
- dihydrofolic acid + H+ + NADPH → NADP(+) + THF in the cytoplasm. dihydrofolate reductase (EC 1.5.1.3), encoded by YOR236W. KEGG R00939; MetaNetX MNXR97401.
- 10-formyl-THF + AICAR ⇌ phosphoribosyl-formamido-carboxamide + THF in the cytoplasm. phosphoribosylaminoimidazolecarboxamide formyltransferase (EC 2.1.2.3, 3.5.4.10), encoded by YMR120C. KEGG R04560; MetaNetX MNXR95639.
- phosphoribosyl-formamido-carboxamide ⇌ H2O + IMP in the cytoplasm. inosine monophosphate cyclohydrolase (EC 2.1.2.3, 3.5.4.10), encoded by YMR120C. KEGG R01127; MetaNetX MNXR100783.
- dihydrofolic acid + H+ + NADPH → NADP(+) + THF in the mitochondrion. dihydrofolate reductase (EC 1.5.1.3), encoded by YOR236W. KEGG R00939; MetaNetX MNXR97401.
- 5,10-methylenetetrahydrofolate + NADP(+) ⇌ 5,10-methenyl-THF + NADPH in the mitochondrion. methylenetetrahydrofolate dehydrogenase (NADP) (EC 1.5.1.5, 3.5.4.9, 6.3.4.3), encoded by YBR084W. PMID 10871621, 1916088, 8852837. KEGG R01220; MetaNetX MNXR101749.
- 5,10-methenyl-THF + H2O ⇌ 10-formyl-THF + H+ in the mitochondrion. methenyltetrahydrifikate cyclohydrolase (EC 1.5.1.5, 3.5.4.9, 6.3.4.3), encoded by YBR084W. KEGG R01655; MetaNetX MNXR101748.
- ATP + formate + THF ⇌ 10-formyl-THF + ADP + phosphate in the mitochondrion. formate-tetrahydrofolate ligase (EC 1.5.1.5, 3.5.4.9, 6.3.4.3), encoded by YBR084W. PMID 10871621, 1916088, 8852837. KEGG R00943; MetaNetX MNXR99672.
- 10-formyl-THF + Met-tRNA(Met) → fMet-tRNA(fMet) + H+ + THF in the mitochondrion. methionyl-tRNA formyltransferase (EC 2.1.2.9), encoded by YBL013W. KEGG R03940; MetaNetX MNXR99604.
- L-glycine + NAD + THF → 5,10-methylenetetrahydrofolate + ammonium + CO2 + NADH in the mitochondrion. glycine cleavage system (EC 1.4.4.2, 1.8.1.4, 2.1.2.10), encoded by (YAL044C and YDR019C and YFL018C and YMR189W) or (YAL044C and YDR019C and YFL018C and YMR189W).
- L-serine + THF ⇌ 5,10-methylenetetrahydrofolate + H2O + L-glycine in the mitochondrion. glycine hydroxymethyltransferase (EC 2.1.2.1), encoded by YBR263W or YBR263W or YBR263W. PMID 22672422, 8852837. KEGG R00945; MetaNetX MNXR100142.
- H+ + L-glycine + lipoamide → CO2 + S(8)-aminomethyldihydrolipoamide in the mitochondrion. glycine-cleavage complex (lipoamide) (EC 1.4.4.2, 1.8.1.4, 2.1.2.10), encoded by (YAL044C and YDR019C and YFL018C and YMR189W) or (YAL044C and YDR019C and YFL018C and YMR189W). MetaNetX MNXR100065.
- S(8)-aminomethyldihydrolipoamide + THF → 5,10-methylenetetrahydrofolate + ammonium + dihydrolipoamide in the mitochondrion. glycine-cleavage system (lipoamide) (EC 1.4.4.2, 1.8.1.4, 2.1.2.10), encoded by (YAL044C and YDR019C and YFL018C and YMR189W) or (YAL044C and YDR019C and YFL018C and YMR189W).
- dihydrolipoamide + NAD → H+ + lipoamide + NADH in the mitochondrion. glycine-cleavage complex (lipoamide) (EC 1.2.4.2, 1.4.4.2, 1.8.1.4, 2.1.2.10, 2.3.1.61), encoded by (YAL044C and YDR019C and YFL018C and YMR189W) or (YDR148C and YFL018C and YIL125W) or (YAL044C and YDR019C and YFL018C and YMR189W). KEGG R01698; MetaNetX MNXR100066.
- H+ + L-glycine + lipoylprotein → CO2 + S(8)-aminomethyldihydrolipoylprotein in the mitochondrion. glycine-cleavage complex (lipoylprotein) (EC 1.4.4.2, 1.8.1.4, 2.1.2.10), encoded by (YAL044C and YDR019C and YFL018C and YMR189W) or (YAL044C and YDR019C and YFL018C and YMR189W). KEGG R03425; MetaNetX MNXR100067.
- S(8)-aminomethyldihydrolipoylprotein + THF → 5,10-methylenetetrahydrofolate + ammonium + dihydrolipoylprotein in the mitochondrion. glycine-cleavage complex (lipoylprotein) (EC 1.4.4.2, 1.8.1.4, 2.1.2.10), encoded by (YAL044C and YDR019C and YFL018C and YMR189W) or (YAL044C and YDR019C and YFL018C and YMR189W).
- dihydrolipoylprotein + NAD → H+ + lipoylprotein + NADH in the mitochondrion. glycine-cleavage complex (lipoylprotein) (EC 1.4.4.2, 1.8.1.4, 2.1.2.10), encoded by (YAL044C and YDR019C and YFL018C and YMR189W) or (YAL044C and YDR019C and YFL018C and YMR189W). KEGG R03815; MetaNetX MNXR100069.
- 5,10-methenyl-THF + H2O → 5-formyltetrahydrofolic acid + H+ in the mitochondrion. tetrahydrofolate aminomethyltransferase (EC 1.4.4.2, 1.8.1.4, 2.1.2.10), encoded by (YAL044C and YDR019C and YFL018C and YMR189W) or (YAL044C and YDR019C and YFL018C and YMR189W). MetaNetX MNXR99614.

Genes: YGL125W, YPL023C, YER183C, YOR236W, YBR084W, YDR408C, YAL044C, YDR019C, YFL018C, YMR189W, YBR263W, YDR148C, YIL125W, YMR120C, YBL013W, YKR080W, YOR074C